One subsystem of 423212.4 (emmamglass/PATHGENN), a genome-scale metabolic model of Legionella pneumophila 2300/99 Alcoy: 9 reactions and 10 genes.
The model file names no subsystems; reactions are grouped by the subsystem or pathway that their identifiers have in BiGG, VMH, KEGG or MetaCyc, so a group may be only a fragment of its pathway.
The model names genes by KEGG entries, such as lpc:LPC_0057. These are probably homologs, not this organism's own genes.

1. (2S,3R)-3-Hydroxybutane-1,2,3-tricarboxylate pyruvate-lyase, EC 4.1.3.30
   Methylisocitrate ⇌ Succinate + Pyruvate  (cytosol)
   Genes: lpc:LPC_0057

2. ATP:propanoate phosphotransferase, EC 2.7.2.1, 2.7.2.15
   Propionate + ATP ⇌ Propionyl phosphate + ADP  (cytosol)
   Genes: lpa:lpa_03257 or achr:C2U31_11105

3. PTAALT-RXN, EC 2.3.1.-, 2.3.1.222, 2.3.1.8
   Phosphate + Propionyl-CoA ⇌ CoA + Propionyl phosphate  (cytosol)
   Genes: lpa:lpa_03255

4. Propanoate:CoA ligase (ADP-forming), EC 6.2.1.13
   Propionate + ATP + CoA ⇌ ADP + Phosphate + Propionyl-CoA  (cytosol)
   Genes: ffo:FFONT_0734

5. Propanoyl-Coa:Oxaloacetate C-Propanoyltransferase, EC 2.3.3.5, 4.1.3.31
   Propionyl-CoA + H2O + Oxaloacetate → 2-Methylcitrate + CoA + H+  (cytosol)
   Genes: lpc:LPC_0951

6. 2-Hydroxybutane-1,2,3-tricarboxylate hydro-lyase, EC 4.2.1.79
   2-Methylcitrate ⇌ cis-2-Methylaconitate + H2O  (cytosol)
   Genes: lpc:LPC_0950

7. Propionyladenylate:Coa Propionyltransferase, EC 6.2.1.1, 6.2.1.17
   CoA + Propionyladenylate ⇌ AMP + H+ + Propionyl-CoA  (cytosol)
   Genes: lok:Loa_02491 or lpc:LPC_0147

8. 1-Aminocyclopropane-1-Carboxylate Deaminase, EC 3.5.99.7, 4.1.99.4-
   1-Aminocyclopropane-1-carboxylate + H2O ⇌ NH3 + 2-Oxobutyrate  (cytosol)
   Genes: lpc:LPC_0783

9. ATP:propanoate adenyltransferase, EC 6.2.1.1, 6.2.1.17
   ATP + Propionate → Propionyladenylate + PPi  (cytosol)
   Genes: lok:Loa_02491 or lpc:LPC_0147

Genes: lpc:LPC_0057, lpc:LPC_0951, lpa:lpa_03257, achr:C2U31_11105, ffo:FFONT_0734, lpc:LPC_0783, lok:Loa_02491, lpc:LPC_0147, lpc:LPC_0950, lpa:lpa_03255

Subsystem: Propanoate metabolism